One subsystem of AGORA2 Staphylococcus aureus subsp aureus CIG1214, a genome-scale metabolic model of Staphylococcus aureus subsp aureus CIG1214, version 2.01: 183 reactions and 148 genes (part 2 of 2).

reaction | equation | compartment | EC | gene rule | PMID
Glycyl-L-phenylalanine transport via ABC system | ATP [cytosol] + Glycylphenylalanine [extracellular space] + Water [cytosol] -> ADP [cytosol] + Glycylphenylalanine [cytosol] + proton [cytosol] + hydrogenphosphate [cytosol] | several | - | (DH44_RS18570 or DH44_RS18540) or (DH44_RS18530 or DH44_RS18580) or (DH44_RS18545 or DH44_RS18575) or DH44_RS05345 or (DH44_RS18550 or DH44_RS18565 or DH44_RS07735 or DH44_RS18560) | -
Glycyl-L-proline transport via ABC system | ATP [cytosol] + Glycylproline [extracellular space] + Water [cytosol] -> ADP [cytosol] + Glycylproline [cytosol] + proton [cytosol] + hydrogenphosphate [cytosol] | several | - | (DH44_RS18570 or DH44_RS18540) or (DH44_RS18530 or DH44_RS18580) or (DH44_RS18545 or DH44_RS18575) or DH44_RS05345 or (DH44_RS18560 or DH44_RS07735 or DH44_RS18550 or DH44_RS18565) | -
Glycyl-L-tyrosine transport via ABC system | ATP [cytosol] + Glycyl-L-tyrosine [extracellular space] + Water [cytosol] -> ADP [cytosol] + Glycyl-L-tyrosine [cytosol] + proton [cytosol] + hydrogenphosphate [cytosol] | several | - | (DH44_RS18540 or DH44_RS18570) or (DH44_RS18580 or DH44_RS18530) or (DH44_RS18575 or DH44_RS18545) or DH44_RS05345 or (DH44_RS18560 or DH44_RS07735 or DH44_RS18550 or DH44_RS18565) | -
Glycine Reversible Transport via Proton Symport | Glycine [extracellular space] + proton [extracellular space] <-> Glycine [cytosol] + proton [cytosol] | several | - | 931435.3.2432_7.peg or 931435.3.277_7.peg | -
H2O Transport via Diffusion | Water [extracellular space] <-> Water [cytosol] | several | - | - | -
h2s transport (diffusion) | Hydrogen sulfide [extracellular space] <-> Hydrogen sulfide [cytosol] | several | - | - | -
Heme transport via ABC system | ATP [cytosol] + Water [cytosol] + Protoheme [extracellular space] -> ADP [cytosol] + proton [cytosol] + Protoheme [cytosol] + hydrogenphosphate [cytosol] | several | 3.6.3.41 | DH44_RS03785 and DH44_RS03790 and (DH44_RS11355 or DH44_RS07155 or DH44_RS03795) | -
Mercury (Hg+2) ABC transporter | ATP [cytosol] + Water [cytosol] + Hg2+ [cytosol] -> ADP [cytosol] + proton [cytosol] + Hg2+ [extracellular space] + hydrogenphosphate [cytosol] | several | - | DH44_RS10345 or DH44_RS05785 | -
Transport of L-Histidine by Y+ Transporter | L-histidine [cytosol] <-> L-histidine [extracellular space] | several | - | 931435.3.147_16.peg | -
L-isoleucine reversible transport via proton symport | proton [extracellular space] + L-isoleucine [extracellular space] <-> proton [cytosol] + L-isoleucine [cytosol] | several | - | DH44_RS07510 or DH44_RS14405 or DH44_RS08095 | -
Transport of L-Isoleucine  via Sodium Symport | L-isoleucine [extracellular space] + Sodium [extracellular space] -> L-isoleucine [cytosol] + Sodium [cytosol] | several | - | 931435.3.2076_27.peg or 931435.3.849_27.peg | -
Inosine Transport in via Proton Symport, Reversible | proton [extracellular space] + Inosine [extracellular space] <-> proton [cytosol] + Inosine [cytosol] | several | - | DH44_RS09410 | -
Lactose transport via PEP:Pyr PTS | Lactose [extracellular space] + Phosphoenolpyruvate [cytosol] -> Lactose 6-phosphate [cytosol] + Pyruvate [cytosol] | several | 2.8.3.1 | DH44_RS03865 or DH44_RS03870 or DH44_RS03865 | -
L-leucine reversible transport via proton symport | proton [extracellular space] + L-leucine [extracellular space] <-> proton [cytosol] + L-leucine [cytosol] | several | - | DH44_RS08095 or DH44_RS07510 or DH44_RS14405 | -
Transport of L-Leucine via Sodium Symport | L-leucine [extracellular space] + Sodium [extracellular space] -> L-leucine [cytosol] + Sodium [cytosol] | several | - | 931435.3.2076_27.peg or 931435.3.849_27.peg | -
L-lysine transport out via proton antiport (cytoplasm to extracellular) | proton [extracellular space] + L-lysine [cytosol] -> proton [cytosol] + L-lysine [extracellular space] | several | - | DH44_RS05545 or DH44_RS11035 | -
L-Lactate Reversible Transport via Proton Symport | proton [extracellular space] + L-lactate [extracellular space] <-> proton [cytosol] + L-lactate [cytosol] | several | - | DH44_RS07130 or DH44_RS04785 | -
na1[c]/malate symporter | L-malate [extracellular space] + Sodium [extracellular space] <-> L-malate [cytosol] + Sodium [cytosol] | several | - | DH44_RS06505 | -
L-malate reversible transport via proton symport | proton [extracellular space] + L-malate [extracellular space] <-> proton [cytosol] + L-malate [cytosol] | several | - | DH44_RS06505 | -
maltohexaose transport via ABC system | ATP [cytosol] + Water [cytosol] + Maltohexaose [extracellular space] -> ADP [cytosol] + proton [cytosol] + Maltohexaose [cytosol] + hydrogenphosphate [cytosol] | several | - | DH44_RS07610 or DH44_RS07615 or DH44_RS07600 or DH44_RS07605 | -
Maltotriose transport via ABC system | ATP [cytosol] + Water [cytosol] + maltotriose [extracellular space] -> ADP [cytosol] + proton [cytosol] + maltotriose [cytosol] + hydrogenphosphate [cytosol] | several | 3.6.3 | DH44_RS07615 and DH44_RS07600 and DH44_RS07605 and DH44_RS07610 | -
maltose transport via ABC system | ATP [cytosol] + Water [cytosol] + Maltose [extracellular space] -> ADP [cytosol] + proton [cytosol] + Maltose [cytosol] + hydrogenphosphate [cytosol] | several | 3.6.3.19 | DH44_RS07600 or DH44_RS07600 or (DH44_RS07615 and DH44_RS07605 and DH44_RS07610) | -
maltose transport via PEP:Pyr PTS | Maltose [extracellular space] + Phosphoenolpyruvate [cytosol] -> Maltose 6-phosphate [cytosol] + Pyruvate [cytosol] | several | - | unknown gene and DH44_RS11595 and DH44_RS07770 and DH44_RS07770 | -
Mannose-6-phosphate transport via phosphate antiport | D-Mannose 6-phosphate [extracellular space] + 2 hydrogenphosphate [cytosol] -> D-Mannose 6-phosphate [cytosol] + 2 hydrogenphosphate [extracellular space] | several | - | DH44_RS07640 | -
mannose transport via ABC transporter | ATP [cytosol] + Water [cytosol] + D-Mannose [extracellular space] -> ADP [cytosol] + proton [cytosol] + D-Mannose [cytosol] + hydrogenphosphate [cytosol] | several | - | - | -
D-mannose transport via PEP:Pyr PTS | D-Mannose [extracellular space] + Phosphoenolpyruvate [cytosol] -> D-Mannose 6-phosphate [cytosol] + Pyruvate [cytosol] | several | - | unknown gene and DH44_RS06245 and DH44_RS11595 and DH44_RS06245 and DH44_RS06245 | -
L-methionyl-L-alanine transport via ABC system | ATP [cytosol] + Water [cytosol] + L-methionyl-L-alanine [extracellular space] -> ADP [cytosol] + proton [cytosol] + L-methionyl-L-alanine [cytosol] + hydrogenphosphate [cytosol] | several | - | (DH44_RS18570 or DH44_RS18540) or (DH44_RS18530 or DH44_RS18580) or (DH44_RS18545 or DH44_RS18575) or DH44_RS05345 or (DH44_RS18565 or DH44_RS18550 or DH44_RS18560 or DH44_RS07735) | -
D-methionine transport via ABC system | ATP [cytosol] + Water [cytosol] + D-Methionine [extracellular space] -> ADP [cytosol] + proton [cytosol] + D-Methionine [cytosol] + hydrogenphosphate [cytosol] | several | - | (DH44_RS09270 or DH44_RS18970) and unknown gene and (DH44_RS18965 or DH44_RS09275) | -
L-methionine S-oxide transport via ABC system | ATP [cytosol] + Water [cytosol] + L-Methionine Sulfoxide [extracellular space] -> ADP [cytosol] + proton [cytosol] + L-Methionine Sulfoxide [cytosol] + hydrogenphosphate [cytosol] | several | - | (DH44_RS09275 or DH44_RS18965) and unknown gene and (DH44_RS09270 or DH44_RS18970) | -
L-methionine R-oxide transport via ABC system | ATP [cytosol] + Water [cytosol] + L-methionine-R-sulfoxide [extracellular space] -> ADP [cytosol] + proton [cytosol] + L-methionine-R-sulfoxide [cytosol] + hydrogenphosphate [cytosol] | several | - | (DH44_RS18965 or DH44_RS09275) and unknown gene and (DH44_RS18970 or DH44_RS09270) | -
L-methionine transport via ABC system | ATP [cytosol] + Water [cytosol] + L-methionine [extracellular space] -> ADP [cytosol] + proton [cytosol] + L-methionine [cytosol] + hydrogenphosphate [cytosol] | several | - | 931435.3.1078_23.peg or 931435.3.1080_25.peg or 931435.3.519_28.peg or 931435.3.521_26.peg | -
L-methionine reversible transport via proton symport | proton [extracellular space] + L-methionine [extracellular space] <-> proton [cytosol] + L-methionine [cytosol] | several | - | 931435.3.158.peg | -
Menaquinone Secretion/ Uptake (Menaquinone 8) | Menaquinone 8 [cytosol] <-> Menaquinone 8 [extracellular space] | several | - | - | -
mannitol transport via PEP:Pyr PTS | D-Mannitol [extracellular space] + Phosphoenolpyruvate [cytosol] -> D-Mannitol 1-phosphate [cytosol] + Pyruvate [cytosol] | several | - | DH44_RS18165 and DH44_RS18155 and unknown gene and DH44_RS11595 and DH44_RS18155 | -
manganese transport via ABC system | ATP [cytosol] + Water [cytosol] + Mn2+ [extracellular space] -> ADP [cytosol] + proton [cytosol] + Mn2+ [cytosol] + hydrogenphosphate [cytosol] | several | 3.6.3.35 | DH44_RS09990 and unknown gene and DH44_RS09980 and DH44_RS09985 | -
manganese transport in via proton symport | proton [extracellular space] + Mn2+ [extracellular space] -> proton [cytosol] + Mn2+ [cytosol] | several | - | DH44_RS11710 | -
Menaquinone 7 secretion | Menaquinone 7 [cytosol] -> Menaquinone 7 [extracellular space] | several | - | - | -
Nicotinic acid transport by proton symport reversible | proton [cytosol] + Nicotinate [cytosol] <-> proton [extracellular space] + Nicotinate [extracellular space] | several | - | - | -
sodium transport out via proton antiport | proton [extracellular space] + Sodium [cytosol] -> proton [cytosol] + Sodium [extracellular space] | several | - | (DH44_RS11195 or DH44_RS05195 or DH44_RS09960) or ((DH44_RS05195 or DH44_RS11195 or DH44_RS09960) and DH44_RS04420) | -
Nicotinamide transport by proton symport reversible | proton [cytosol] + Nicotinamide [cytosol] <-> proton [extracellular space] + Nicotinamide [extracellular space] | several | - | - | -
Transport of Ammonium ion | Ammonium [extracellular space] <-> Ammonium [cytosol] | several | 3.2.1.18 | - | -
nickel transport via ABC system | ATP [cytosol] + Water [cytosol] + nickel [extracellular space] -> ADP [cytosol] + proton [cytosol] + nickel [cytosol] + hydrogenphosphate [cytosol] | several | 3.6.3.24 | DH44_RS06520 | -
nitrate transport in via proton symport | proton [extracellular space] + Nitrate [extracellular space] -> proton [cytosol] + Nitrate [cytosol] | several | - | DH44_RS04905 | -
nitrate transport in via nitrite antiport | Nitrite [cytosol] + Nitrate [extracellular space] -> Nitrite [extracellular space] + Nitrate [cytosol] | several | - | 931435.3.228_15.peg | -
O2 transport in via diffusion | O2 [extracellular space] -> O2 [cytosol] | several | - | - | -
Lead (Pb+2) ABC transporter | ATP [cytosol] + Water [cytosol] + Lead [cytosol] -> ADP [cytosol] + proton [cytosol] + Lead [extracellular space] + hydrogenphosphate [cytosol] | several | - | DH44_RS05785 or DH44_RS10345 | -
pimelate transport via diffusion, reversible | Pimelate [extracellular space] <-> Pimelate [cytosol] | several | - | - | -
phosphate transport via ABC system | ATP [cytosol] + Water [cytosol] + hydrogenphosphate [extracellular space] -> ADP [cytosol] + proton [cytosol] + 2 hydrogenphosphate [cytosol] | several | 3.6.3.27 | DH44_RS14310 and DH44_RS14300 and DH44_RS14305 and DH44_RS14315 | -
PIt6b irreversible | proton [extracellular space] + hydrogenphosphate [extracellular space] -> proton [cytosol] + hydrogenphosphate [cytosol] | several | - | DH44_RS10150 | -
PIt7ir | 3 Sodium [extracellular space] + hydrogenphosphate [extracellular space] -> 3 Sodium [cytosol] + hydrogenphosphate [cytosol] | several | - | DH44_RS07115 | -
Pantothenate sodium symporter | Sodium [extracellular space] + (R)-Pantothenate [extracellular space] -> Sodium [cytosol] + (R)-Pantothenate [cytosol] | several | - | 931435.3.1671_1.peg | -
Diphosphate export via proton symport | proton [cytosol] + Diphosphate [cytosol] -> proton [extracellular space] + Diphosphate [extracellular space] | several | - | DH44_RS10150 | -
Transport of Proline via Pat4 | L-proline [extracellular space] <-> L-proline [cytosol] | several | - | DH44_RS09675 | -
L proline transport in via proton symport | proton [extracellular space] + L-proline [extracellular space] -> proton [cytosol] + L-proline [cytosol] | several | - | DH44_RS09675 | -
Na+/Proline-L Symporter | Sodium [extracellular space] + L-proline [extracellular space] -> Sodium [cytosol] + L-proline [cytosol] | several | - | DH44_RS12330 | -
Putrescine-ABC transport | ATP [cytosol] + Water [cytosol] + Putrescine [extracellular space] -> ADP [cytosol] + proton [cytosol] + hydrogenphosphate [cytosol] + Putrescine [cytosol] | several | 3.6.3.31 | unknown genes and DH44_RS11690 and DH44_RS11680 and unknown gene and DH44_RS11695 and DH44_RS11685 | -
riboflavin transport in via proton symport reversible | proton [extracellular space] + Riboflavin [extracellular space] <-> proton [cytosol] + Riboflavin [cytosol] | several | - | DH44_RS14815 | -
salicin transport via PEP:Pyr PTS | Phosphoenolpyruvate [cytosol] + Salicin [extracellular space] -> Pyruvate [cytosol] + Salicin 6-phosphate [cytosol] | several | - | unknown genes and DH44_RS11595 and unknown gene | -
D sorbitol transport via PEPPyr PTS | Phosphoenolpyruvate [cytosol] + D-glucitol [extracellular space] -> Pyruvate [cytosol] + D-Sorbitol 6-phosphate [cytosol] | several | - | unknown genes and DH44_RS11595 and unknown genes | -
L-serine reversible transport via proton symport | proton [extracellular space] + L-serine [extracellular space] <-> proton [cytosol] + L-serine [cytosol] | several | - | DH44_RS16250 or DH44_RS05190 | -
Siroheme transport via ABC system | ATP [cytosol] + Water [cytosol] + Siroheme [extracellular space] -> ADP [cytosol] + proton [cytosol] + hydrogenphosphate [cytosol] + Siroheme [cytosol] | several | - | - | -
sulfate transport in via proton symport | proton [extracellular space] + sulfate [extracellular space] <-> proton [cytosol] + sulfate [cytosol] | several | - | - | -
spermidine transport via ABC system | ATP [cytosol] + Water [cytosol] + Spermidine [extracellular space] -> ADP [cytosol] + proton [cytosol] + hydrogenphosphate [cytosol] + Spermidine [cytosol] | several | 3.6.3.31 | unknown gene and DH44_RS11685 and DH44_RS11695 and DH44_RS11680 and unknown genes and DH44_RS11690 | -
succinate transport via proton symport | proton [extracellular space] + Succinate [extracellular space] <-> proton [cytosol] + Succinate [cytosol] | several | - | - | -
sucrose transport via PEP:Pyr PTS | Phosphoenolpyruvate [cytosol] + Sucrose [extracellular space] -> Pyruvate [cytosol] + Sucrose 6-phosphate [cytosol] | several | 2.7.1.69 | unknown gene and DH44_RS11595 and DH44_RS04850 and DH44_RS04850 | -
Thymidine Transport in via Proton Symport Reversible | proton [extracellular space] + Thymidine [extracellular space] <-> proton [cytosol] + Thymidine [cytosol] | several | - | DH44_RS09410 | -
Thymidine Transport in via Sodium Symport | Sodium [extracellular space] + Thymidine [extracellular space] -> Sodium [cytosol] + Thymidine [cytosol] | several | - | DH44_RS08135 | -
thiamine transport via ABC system | ATP [cytosol] + Water [cytosol] + Thiamin [extracellular space] -> ADP [cytosol] + proton [cytosol] + hydrogenphosphate [cytosol] + Thiamin [cytosol] | several | - | - | -
Thiamine Transprot (Passive - Red Blood Cell) | Thiamin [extracellular space] <-> Thiamin [cytosol] | several | - | - | -
Trimethylamine N-oxide transport via proton symport, reversible | proton [extracellular space] + Trimethylamine N-oxide [extracellular space] <-> proton [cytosol] + Trimethylamine N-oxide [cytosol] | several | - | - | -
Trimethylamine transport via proton symport, reversible | proton [extracellular space] + trimethylamine [extracellular space] <-> proton [cytosol] + trimethylamine [cytosol] | several | - | - | -
trehalose transport via PEP:Pyr PTS | Phosphoenolpyruvate [cytosol] + Trehalose [extracellular space] -> Pyruvate [cytosol] + alpha,alpha-Trehalose 6-phosphate [cytosol] | several | 2.7.1.69 | DH44_RS11595 and unknown gene and DH44_RS09330 and DH44_RS09330 | -
uracil transport in via proton symport | proton [extracellular space] + uracil [extracellular space] -> proton [cytosol] + uracil [cytosol] | several | - | DH44_RS13160 | -
Urea Transport via Facilitate Diffusion | Urea [extracellular space] <-> Urea [cytosol] | several | - | DH44_RS04345 | -
Uridine Transport in via Proton Symport Reversible | proton [extracellular space] + Uridine [extracellular space] <-> proton [cytosol] + Uridine [cytosol] | several | - | DH44_RS09410 | -
Uridine Transport in via Sodium Symport | Sodium [extracellular space] + Uridine [extracellular space] -> Sodium [cytosol] + Uridine [cytosol] | several | - | DH44_RS08135 | -
L-valine reversible transport via proton symport | proton [extracellular space] + L-valine [extracellular space] <-> proton [cytosol] + L-valine [cytosol] | several | - | DH44_RS14405 or DH44_RS07510 or DH44_RS08095 | -
L-Valine Transport in via Sodium Symport | Sodium [extracellular space] + L-valine [extracellular space] -> Sodium [cytosol] + L-valine [cytosol] | several | - | 931435.3.2076_27.peg or 931435.3.849_27.peg | -
xanthine transport in via proton symport | proton [extracellular space] + Xanthine [extracellular space] -> proton [cytosol] + Xanthine [cytosol] | several | - | 931435.3.1029.peg | -
zinc transport via ABC system | ATP [cytosol] + Water [cytosol] + Zinc [extracellular space] -> ADP [cytosol] + proton [cytosol] + hydrogenphosphate [cytosol] + Zinc [cytosol] | several | 3.6.3.5 | unknown gene and DH44_RS15505 and DH44_RS15510 | -
Major Facilitator (Mfs) Tcdb:2.A.18.6.3 | L-glutamate [extracellular space] + Sodium [extracellular space] -> L-glutamate [cytosol] + Sodium [cytosol] | several | - | DH44_RS04650 | -
Free Diffusion | formaldehyde [extracellular space] <-> formaldehyde [cytosol] | several | - | - | -
Y+Lat2 Utilized Transport | L-arginine [extracellular space] + Ornithine [cytosol] <-> L-arginine [cytosol] + Ornithine [extracellular space] | several | - | 931435.3.1807.peg or 931435.3.468.peg or 931435.3.618.peg | -
Major Facilitator(MFS) TCDB:2.A.1.14.6 | Chloride [extracellular space] <-> Chloride [cytosol] | several | - | - | -
Adenosylcobalamin transport via ABC system | Adenosylcobalamin [extracellular space] + ATP [cytosol] + Water [cytosol] -> Adenosylcobalamin [cytosol] + ADP [cytosol] + proton [cytosol] + hydrogenphosphate [cytosol] | several | - | 931435.3.1191_55.peg | -
Release of B12 by SIMPle Diffusion | Adenosylcobalamin [cytosol] -> Adenosylcobalamin [extracellular space] | several | - | - | -
Cob(1)alamin transport via ABC system | ATP [cytosol] + Cob(I)alamin [extracellular space] + Water [cytosol] -> ADP [cytosol] + Cob(I)alamin [cytosol] + proton [cytosol] + hydrogenphosphate [cytosol] | several | 3.6.3.33 | - | -
Cobalamin secretion | Cob(I)alamin [cytosol] -> Cob(I)alamin [extracellular space] | several | - | - | -
Copper transport via ABC system | ATP [cytosol] + Cu2+ [extracellular space] + Water [cytosol] -> ADP [cytosol] + Cu2+ [cytosol] + proton [cytosol] + hydrogenphosphate [cytosol] | several | 3.6.3.4 | DH44_RS05785 or DH44_RS10345 | -
Copper export via ATPase | ATP [cytosol] + Cu2+ [cytosol] + Water [cytosol] -> ADP [cytosol] + Cu2+ [extracellular space] + proton [cytosol] + hydrogenphosphate [cytosol] | several | 3.6.3, 3.6.3.4 | DH44_RS05785 or DH44_RS10345 | -
H+/K+ Gastric/Non-Gastric P-ATPase And ABC ATPase | ATP [cytosol] + Water [cytosol] + potassium [extracellular space] -> ADP [cytosol] + proton [extracellular space] + potassium [cytosol] + hydrogenphosphate [cytosol] | several | 3.6.3.10, 3.6.3.12 | (DH44_RS17750 or DH44_RS06950) or (DH44_RS06945 or DH44_RS17755) or DH44_RS17745 | -
potassium transport via uniport reversible (facilitated diffusion) | potassium [extracellular space] <-> potassium [cytosol] | several | - | - | -
potassium proton antiporter irreversible | proton [extracellular space] + potassium [cytosol] -> proton [cytosol] + potassium [extracellular space] | several | - | DH44_RS11615 | -
ammonium transport out via K+ antiport | potassium [cytosol] + Ammonium [extracellular space] -> potassium [extracellular space] + Ammonium [cytosol] | several | - | DH44_RS08575 | -
magnesium transport via ABC system | ATP [cytosol] + Water [cytosol] + magnesium [extracellular space] -> ADP [cytosol] + proton [cytosol] + magnesium [cytosol] + hydrogenphosphate [cytosol] | several | 3.6.3.2 | - | -
magnesium transport in/out via permease (no H+) | magnesium [cytosol] <-> magnesium [extracellular space] | several | - | DH44_RS04845 or DH44_RS04660 | -
D-ribose transport out via ABC system | ATP [cytosol] + Water [cytosol] + D-ribose [cytosol] -> ADP [cytosol] + proton [cytosol] + hydrogenphosphate [cytosol] + D-ribose [extracellular space] | several | - | unknown genes and DH44_RS07925 | -
D-ribose transport via ABC system | ATP [cytosol] + Water [cytosol] + D-ribose [extracellular space] -> ADP [cytosol] + proton [cytosol] + hydrogenphosphate [cytosol] + D-ribose [cytosol] | several | 3.6.3.17 | (DH44_RS07925 and unknown genes or DH44_RS07930 | -

Subsystem: Transport, extracellular